One subsystem of model_alt (HerbertYao/algal-pcFBA), a genome-scale metabolic model of Chlamydomonas reinhardtii: 7 reactions and 1 gene.

1. protein-linked hydroxyproline transport (Golgi)
   trans-4-Hydroxy-L-proline (protein-linked) [cytosol] <=> trans-4-Hydroxy-L-proline (protein-linked) [Golgi Apparatus]

2. S-Adenosylhomocysteine transport, Golgi
   S-Adenosyl-L-homocysteine [cytosol] <=> S-Adenosyl-L-homocysteine [Golgi Apparatus]

3. S-Adenosyl-L-methionine transport (Golgi)
   S-Adenosyl-L-methionine [cytosol] <=> S-Adenosyl-L-methionine [Golgi Apparatus]

4. proton transport, Golgi
   H+ [Golgi Apparatus] <=> H+ [cytosol]

5. UDP-arabinose transport (Golgi)
   UDP-L-arabinose [cytosol] <=> UDP-L-arabinose [Golgi Apparatus]

6. UDP-galactose transporter, Golgi
   UDP-galactose [cytosol] + 4.2735 enzyme_UDPGALtg [cytosol] <=> UDP-galactose [Golgi Apparatus] + 4.2735 enzyme_UDPGALtg_rev [cytosol]
   Genes: Cre18.g748947.t1.1

7. udp intracellular transport, golgi
   H+ [cytosol] + UDP [cytosol] <=> UDP [Golgi Apparatus]

Subsystem: Transport, Golgi